One subsystem of KBase model GCF_000063585.1, a genome-scale metabolic model of Clostridium botulinum A str. ATCC 3502: 9 reactions and 6 genes.
The model file names no subsystems; reactions are grouped by the subsystem or pathway that their identifiers have in BiGG, VMH, KEGG or MetaCyc, so a group may be only a fragment of its pathway.

reaction | equation | compartment | EC | gene rule | PMID
D-ribulose 5-phosphate formate-lyase (L-3,4-dihydroxybutan-2-one 4-phosphate-forming) | D-Ribulose5-phosphate -> Formate + H+ + 3-4-dihydroxy-2-butanone4-phosphate | cytosol | 4.1.99.12 | ribB and CBO_RS14055 | -
5-amino-6-(D-ribitylamino)uracil butanedionetransferase | 4--1-D-Ribitylamino-5-aminouracil + 3-4-dihydroxy-2-butanone4-phosphate <-> 2 H2O + Phosphate + H+ + 6-7-Dimethyl-8--1-D-ribityllumazine | cytosol | 2.5.1.78 | ribH | -
6,7-Dimethyl-8-(1-D-ribityl)lumazine:6,7-dimethyl-8-(1-D-ribityl)lumazine 2,3-butanediyltransferase | H+ + 2 6-7-Dimethyl-8--1-D-ribityllumazine -> Riboflavin + 4--1-D-Ribitylamino-5-aminouracil | cytosol | 2.5.1.9 | ribE | -
ATP:riboflavin 5'-phosphotransferase | ATP + Riboflavin <-> ADP + FMN + H+ | cytosol | 2.7.1.26 | CBO_RS11800 | -
ATP:FMN adenylyltransferase | ATP + FMN -> PPi + FAD | cytosol | 2.7.7.2 | CBO_RS11800 | -
GTP 7,8-8,9-dihydrolase (diphosphate-forming) | 3 H2O + GTP -> PPi + Formate + 3 H+ + 2,5-Diamino-6-(5'-phosphoribosylamino)-4-pyrimidineone | cytosol | 3.5.4.25 | CBO_RS14055 | -
2,5-Diamino-6-hydroxy-4-(5-phosphoribosylamino)-pyrimidine 2-aminohydrolase | H2O + H+ + 2,5-Diamino-6-(5'-phosphoribosylamino)-4-pyrimidineone -> NH3 + 5-Amino-6--5-phosphoribosylaminouracil | cytosol | 3.5.4.26 | ribD | -
5-amino-6-(5-phosphoribitylamino)uracil:NADP+ 1'-oxidoreductase | NADP + 5-Amino-6--5-phosphoribitylaminouracil <-> NADPH + H+ + 5-Amino-6--5-phosphoribosylaminouracil | cytosol | 1.1.1.193 | ribD | -
pyrimidine phosphatase | H2O + 5-Amino-6--5-phosphoribitylaminouracil -> Phosphate + 4--1-D-Ribitylamino-5-aminouracil | cytosol | 3.1.3.-, 3.1.3.104 | - | -

Subsystem: Riboflavin metabolism